Pentose phosphate pathway in Firmicutes bacterium CAG:341 (metagenomic species pangenome msp_0709)
Subsystem of Gut microbiome atlas model msp_0709, a genome-scale metabolic model of Firmicutes bacterium CAG:341 (metagenomic species pangenome msp_0709). It holds 13 reactions.
The model file names no subsystems; reactions are grouped by the subsystem or pathway that their identifiers have in BiGG, VMH, KEGG or MetaCyc, so a group may be only a fragment of its pathway.

- ATP + D-Ribose → ADP + ribose-5-phosphate in the cytosol. ATP:D-ribose 5-phosphotransferase (EC 2.7.1.15), no gene assigned.
- ATP + ribose-5-phosphate → AMP + PRPP in the cytosol. ATP:D-ribose-5-phosphate pyrophosphotransferase (EC 2.7.6.1), no gene assigned.
- ribose-5-phosphate ⇌ D-Ribulose5-phosphate in the cytosol. D-Ribose-5-phosphate ketol-isomerase (EC 5.3.1.6), no gene assigned.
- D-Ribulose5-phosphate ⇌ D-Xylulose5-phosphate in the cytosol. D-Ribulose-5-phosphate 3-epimerase (EC 5.1.3.1), no gene assigned.
- Ribose 1-phosphate ⇌ ribose-5-phosphate in the cytosol. D-Ribose 1,5-phosphomutase (EC 5.4.2.2, 5.4.2.7), no gene assigned.
- H2O + Gluconolactone → H+ + GLCN in the cytosol. D-Glucono-1,5-lactone lactonohydrolase (EC 3.1.1.17), no gene assigned.
- ATP + 2-keto-3-deoxygluconate → ADP + 2-Keto-3-deoxy-6-phosphogluconate in the cytosol. ATP:2-dehydro-3-deoxy-D-gluconate 6-phosphotransferase (EC 2.7.1.45), no gene assigned.
- 2-Keto-3-deoxy-6-phosphogluconate ⇌ Pyruvate + Glyceraldehyde3-phosphate in the cytosol. 2-dehydro-3-deoxy-D-gluconate-6-phosphate (EC 4.1.2.14), no gene assigned.
- deoxyribose-5-phosphate ⇌ Acetaldehyde + Glyceraldehyde3-phosphate in the cytosol. 2-Deoxy-D-ribose-5-phosphate acetaldehyde-lyase (EC 4.1.2.4), no gene assigned.
- Glyceraldehyde3-phosphate + Sedoheptulose7-phosphate → ribose-5-phosphate + D-Xylulose5-phosphate in the cytosol. Sedoheptulose-7-phosphate:D-glyceraldehyde-3-phosphate (EC 2.2.1.1), no gene assigned.
- Glyceraldehyde3-phosphate + Sedoheptulose7-phosphate ⇌ D-fructose-6-phosphate + D-Erythrose4-phosphate in the cytosol. Sedoheptulose-7-phosphate:D-glyceraldehyde-3-phosphate (EC 2.2.1.2), no gene assigned.
- deoxyribose-1-phosphate ⇌ deoxyribose-5-phosphate in the cytosol. 2-Deoxy-D-ribose 1-phosphate 1,5-phosphomutase (EC 5.4.2.7), no gene assigned.
- ATP + Glycerate → ADP + 2-Phospho-D-glycerate in the cytosol. glycerate kinase (EC 2.7.1.31), no gene assigned.